Fatty acid synthesis in Escherichia coli 3006
Subsystem of AGORA2 Escherichia coli 3006, a genome-scale metabolic model of Escherichia coli 3006, version 2.01. It holds 132 reactions and 14 genes.

reaction | equation | compartment | EC | gene rule | PMID
2-methylpropionyl-ACPmalonyl-[acyl-carrier-protein] C-acyltransferase (decarboxylating) | 2-methylpropionyl-ACP,isobutyryl-ACP + H+ + Malonyl-[acyl-carrier protein] -> 4-methyl-3-oxo-pentanoyl-ACP + acyl carrier protein + CO2 | cytosol | 2.3.1.41 | EC3006_RS17145 and EC3006_RS17165 | -
4-methyl-3-oxo-pentanoyl-ACPNADP+ oxidoreductase | 4-methyl-3-oxo-pentanoyl-ACP + H+ + NADPH <-> 4-methyl-3-hydroxy-pentanoyl-ACP + NADP+ | cytosol | 1.1.1.100 | EC3006_RS01495 or EC3006_RS17155 or EC3006_RS12535 | -
3-methylbutanoyl-ACPmalonyl-[acyl-carrier-protein] C-acyltransferase (decarboxylating) | 3-methylbutanoyl-ACP,isovaleryl-ACP + H+ + Malonyl-[acyl-carrier protein] -> 5-methyl-3-oxo-hexanoyl-ACP + acyl carrier protein + CO2 | cytosol | 2.3.1.41 | EC3006_RS17145 and EC3006_RS17165 | -
5-methyl-3-oxo-hexanoyl-ACPNADP+ oxidoreductase | 5-methyl-3-oxo-hexanoyl-ACP + H+ + NADPH <-> 5-methyl-3-hydroxy-hexanoyl-ACP + NADP+ | cytosol | 1.1.1.100 | EC3006_RS12535 or EC3006_RS17155 or EC3006_RS01495 | -
5-methyl-3-hydroxy-hexanoyl-ACP hydro-lyase | 5-methyl-3-hydroxy-hexanoyl-ACP -> 5-methyl-trans-hex-2-enoyl-ACP + H2O | cytosol | 4.2.1.59 | - | -
5-methyl-trans-hex-2-enoyl-ACPNAD+ oxidoreductase (A-specific) | 5-methyl-trans-hex-2-enoyl-ACP + H+ + NADH -> 5-methyl-hexanoyl-ACP + NAD+ | cytosol | 1.3.1.9 | EC3006_RS15880 | -
5-methyl-hexanoyl-ACPmalonyl-[acyl-carrier-protein] C-acyltransferase (decarboxylating) | 5-methyl-hexanoyl-ACP + H+ + Malonyl-[acyl-carrier protein] -> 7-methyl-3-oxo-octanoyl-ACP + acyl carrier protein + CO2 | cytosol | 2.3.1.41 | EC3006_RS17145 and EC3006_RS17165 | -
7-methyl-3-oxo-octanoyl-ACPNADP+ oxidoreductase | 7-methyl-3-oxo-octanoyl-ACP + H+ + NADPH <-> 7-methyl-3-hydroxy-octanoyl-ACP + NADP+ | cytosol | 1.1.1.100 | EC3006_RS17155 or EC3006_RS12535 or EC3006_RS01495 | -
7-methyl-3-hydroxy-octanoyl-ACP hydro-lyase | 7-methyl-3-hydroxy-octanoyl-ACP -> 7-methyl-trans-oct-2-enoyl-ACP + H2O | cytosol | 4.2.1.59 | - | -
7-methyl-trans-oct-2-enoyl-ACPNAD+ oxidoreductase (A-specific) | 7-methyl-trans-oct-2-enoyl-ACP + H+ + NADH -> 7-methyl-octanoyl-ACP + NAD+ | cytosol | 1.3.1.9 | EC3006_RS15880 | -
7-methyl-octanoyl-ACPmalonyl-[acyl-carrier-protein] C-acyltransferase (decarboxylating) | 7-methyl-octanoyl-ACP + H+ + Malonyl-[acyl-carrier protein] -> 9-methyl-3-oxo-decanoyl-ACP + acyl carrier protein + CO2 | cytosol | 2.3.1.41 | EC3006_RS17145 and EC3006_RS17165 | -
9-methyl-3-oxo-decanoyl-ACPNADP+ oxidoreductase | 9-methyl-3-oxo-decanoyl-ACP + H+ + NADPH <-> 9-methyl-3-hydroxy-decanoyl-ACP + NADP+ | cytosol | 1.1.1.100 | EC3006_RS17155 or EC3006_RS12535 or EC3006_RS01495 | -
9-methyl-3-hydroxy-decanoyl-ACP hydro-lyase | 9-methyl-3-hydroxy-decanoyl-ACP -> 9-methyl-trans-dec-2-enoyl-ACP + H2O | cytosol | 4.2.1.59 | - | -
9-methyl-trans-dec-2-enoyl-ACPNAD+ oxidoreductase (A-specific) | 9-methyl-trans-dec-2-enoyl-ACP + H+ + NADH -> 9-methyl-decanoyl-ACP + NAD+ | cytosol | 1.3.1.9 | EC3006_RS15880 | -
9-methyl-decanoyl-ACPmalonyl-[acyl-carrier-protein] C-acyltransferase (decarboxylating) | 9-methyl-decanoyl-ACP + H+ + Malonyl-[acyl-carrier protein] -> 11-methyl-3-oxo-dodecanoyl-ACP + acyl carrier protein + CO2 | cytosol | 2.3.1.41 | EC3006_RS17165 and EC3006_RS17145 | -
11-methyl-3-oxo-dodecanoyl-ACPNADP+ oxidoreductase | 11-methyl-3-oxo-dodecanoyl-ACP + H+ + NADPH <-> 11-methyl-3-hydroxy-dodecanoyl-ACP + NADP+ | cytosol | 1.1.1.100 | EC3006_RS17155 or EC3006_RS12535 or EC3006_RS01495 | -
11-methyl-3-hydroxy-dodecanoyl-ACP hydro-lyase | 11-methyl-3-hydroxy-dodecanoyl-ACP -> 11-methyl-trans-dodec-2-enoyl-ACP + H2O | cytosol | 4.2.1.59 | - | -
11-methyl-trans-dodec-2-enoyl-ACPNAD+ oxidoreductase (A-specific) | 11-methyl-trans-dodec-2-enoyl-ACP + H+ + NADH -> 11-methyl-dodecanoyl-ACP + NAD+ | cytosol | 1.3.1.9 | EC3006_RS15880 | -
11-methyl-dodecanoyl-ACPmalonyl-[acyl-carrier-protein] C-acyltransferase (decarboxylating) | 11-methyl-dodecanoyl-ACP + H+ + Malonyl-[acyl-carrier protein] -> 13-methyl-3-oxo-tetra-decanoyl-ACP + acyl carrier protein + CO2 | cytosol | 2.3.1.41 | EC3006_RS17165 and EC3006_RS17145 | -
13-methyl-3-oxo-tetra-decanoyl-ACPNADP+ oxidoreductase | 13-methyl-3-oxo-tetra-decanoyl-ACP + H+ + NADPH <-> 13-methyl-3-hydroxy-tetra-decanoyl-ACP + NADP+ | cytosol | 1.1.1.100 | EC3006_RS17155 or EC3006_RS12535 or EC3006_RS01495 | -
13-methyl-3-hydroxy-tetra-decanoyl-ACP hydro-lyase | 13-methyl-3-hydroxy-tetra-decanoyl-ACP -> 13-methyl-trans-tetra-dec-2-enoyl-ACP + H2O | cytosol | 4.2.1.59 | - | -
13-methyl-trans-tetra-dec-2-enoyl-ACPNAD+ oxidoreductase (A-specific) | 13-methyl-trans-tetra-dec-2-enoyl-ACP + H+ + NADH -> 13-methyl-tetra-decanoyl-ACP + NAD+ | cytosol | 1.3.1.9 | EC3006_RS15880 | -
13-methyl-tetra-decanoyl-ACPmalonyl-[acyl-carrier-protein] C-acyltransferase (decarboxylating) | 13-methyl-tetra-decanoyl-ACP + H+ + Malonyl-[acyl-carrier protein] -> 15-methyl-3-oxo-hexa-decanoyl-ACP + acyl carrier protein + CO2 | cytosol | 2.3.1.41 | EC3006_RS17165 and EC3006_RS17145 | -
15-methyl-3-oxo-hexa-decanoyl-ACPNADP+ oxidoreductase | 15-methyl-3-oxo-hexa-decanoyl-ACP + H+ + NADPH <-> 15-methyl-3-hydroxy-hexa-decanoyl-ACP + NADP+ | cytosol | 1.1.1.100 | EC3006_RS01495 or EC3006_RS12535 or EC3006_RS17155 | -
15-methyl-3-hydroxy-hexa-decanoyl-ACP hydro-lyase | 15-methyl-3-hydroxy-hexa-decanoyl-ACP -> 15-methyl-trans-hexa-dec-2-enoyl-ACP + H2O | cytosol | 4.2.1.59 | - | -
15-methyl-trans-hexa-dec-2-enoyl-ACPNAD+ oxidoreductase (A-specific) | 15-methyl-trans-hexa-dec-2-enoyl-ACP + H+ + NADH -> 15-methyl-hexa-decanoyl-ACP + NAD+ | cytosol | 1.3.1.9 | EC3006_RS15880 | -
4-methyl-3-oxo-hexanoyl-ACPmalonyl-[acyl-carrier-protein] C-acyltransferase (decarboxylating) | 2-methylbutanoyl-ACP,2-methylbutyryl-ACP + H+ + Malonyl-[acyl-carrier protein] -> 4-methyl-3-oxo-hexanoyl-ACP + acyl carrier protein + CO2 | cytosol | 2.3.1.41 | EC3006_RS17145 and EC3006_RS17165 | -
4-methyl-3-oxo-hexanoyl-ACPNADP+ oxidoreductase | 4-methyl-3-oxo-hexanoyl-ACP + H+ + NADPH <-> 4-methyl-3-hydroxy-hexanoyl-ACP + NADP+ | cytosol | 1.1.1.100 | EC3006_RS17155 or EC3006_RS12535 or EC3006_RS01495 | -
4-methyl-3-hydroxy-hexanoyl-ACP hydro-lyase | 4-methyl-3-hydroxy-hexanoyl-ACP -> 4-methyl-trans-hex-2-enoyl-ACP + H2O | cytosol | 4.2.1.59 | - | -
4-methyl-trans-hex-2-enoyl-ACPNAD+ oxidoreductase (A-specific) | 4-methyl-trans-hex-2-enoyl-ACP + H+ + NADH -> 4-methyl-hexanoyl-ACP + NAD+ | cytosol | 1.3.1.9 | EC3006_RS15880 | -
4-methyl-hexanoyl-ACPmalonyl-[acyl-carrier-protein] C-acyltransferase (decarboxylating) | 4-methyl-hexanoyl-ACP + H+ + Malonyl-[acyl-carrier protein] -> 6-methyl-3-oxo-octanoyl-ACP + acyl carrier protein + CO2 | cytosol | 2.3.1.41 | EC3006_RS17165 and EC3006_RS17145 | -
6-methyl-3-oxo-octanoyl-ACPNADP+ oxidoreductase | 6-methyl-3-oxo-octanoyl-ACP + H+ + NADPH <-> 6-methyl-3-hydroxy-octanoyl-ACP + NADP+ | cytosol | 1.1.1.100 | EC3006_RS01495 or EC3006_RS17155 or EC3006_RS12535 | -
6-methyl-3-hydroxy-octanoyl-ACP hydro-lyase | 6-methyl-3-hydroxy-octanoyl-ACP -> 6-methyl-trans-oct-2-enoyl-ACP + H2O | cytosol | 4.2.1.59 | - | -
6-methyl-trans-oct-2-enoyl-ACPNAD+ oxidoreductase (A-specific) | 6-methyl-trans-oct-2-enoyl-ACP + H+ + NADH -> 6-methyl-octanoyl-ACP + NAD+ | cytosol | 1.3.1.9 | EC3006_RS15880 | -
6-methyl-octanoyl-ACPmalonyl-[acyl-carrier-protein] C-acyltransferase (decarboxylating) | 6-methyl-octanoyl-ACP + H+ + Malonyl-[acyl-carrier protein] -> 8-methyl-3-oxo-decanoyl-ACP + acyl carrier protein + CO2 | cytosol | 2.3.1.41 | EC3006_RS17145 and EC3006_RS17165 | -
8-methyl-3-oxo-decanoyl-ACPNADP+ oxidoreductase | 8-methyl-3-oxo-decanoyl-ACP + H+ + NADPH <-> 8-methyl-3-hydroxy-decanoyl-ACP + NADP+ | cytosol | 1.1.1.100 | EC3006_RS12535 or EC3006_RS17155 or EC3006_RS01495 | -
8-methyl-3-hydroxy-decanoyl-ACP hydro-lyase | 8-methyl-3-hydroxy-decanoyl-ACP -> 8-methyl-trans-dec-2-enoyl-ACP + H2O | cytosol | 4.2.1.59 | - | -
8-methyl-trans-dec-2-enoyl-ACPNAD+ oxidoreductase (A-specific) | 8-methyl-trans-dec-2-enoyl-ACP + H+ + NADH -> 8-methyl-decanoyl-ACP + NAD+ | cytosol | 1.3.1.9 | EC3006_RS15880 | -
8-methyl-decanoyl-ACPmalonyl-[acyl-carrier-protein] C-acyltransferase (decarboxylating) | 8-methyl-decanoyl-ACP + H+ + Malonyl-[acyl-carrier protein] -> 10-methyl-3-oxo-dodecanoyl-ACP + acyl carrier protein + CO2 | cytosol | 2.3.1.41 | EC3006_RS17165 and EC3006_RS17145 | -
10-methyl-3-oxo-dodecanoyl-ACPNADP+ oxidoreductase | 10-methyl-3-oxo-dodecanoyl-ACP + H+ + NADPH <-> 10-methyl-3-hydroxy-dodecanoyl-ACP + NADP+ | cytosol | 1.1.1.100 | EC3006_RS01495 or EC3006_RS12535 or EC3006_RS17155 | -
10-methyl-3-hydroxy-dodecanoyl-ACP hydro-lyase | 10-methyl-3-hydroxy-dodecanoyl-ACP -> 10-methyl-trans-dodec-2-enoyl-ACP + H2O | cytosol | 4.2.1.59 | - | -
10-methyl-trans-dodec-2-enoyl-ACPNAD+ oxidoreductase (A-specific) | 10-methyl-trans-dodec-2-enoyl-ACP + H+ + NADH -> 10-methyl-dodecanoyl-ACP + NAD+ | cytosol | 1.3.1.9 | EC3006_RS15880 | -
10-methyl-dodecanoyl-ACPmalonyl-[acyl-carrier-protein] C-acyltransferase (decarboxylating) | 10-methyl-dodecanoyl-ACP + H+ + Malonyl-[acyl-carrier protein] -> 12-methyl-3-oxo-tetra-decanoyl-ACP + acyl carrier protein + CO2 | cytosol | 2.3.1.41 | EC3006_RS17145 and EC3006_RS17165 | -
12-methyl-3-oxo-tetra-decanoyl-ACPNADP+ oxidoreductase | 12-methyl-3-oxo-tetra-decanoyl-ACP + H+ + NADPH <-> 12-methyl-3-hydroxy-tetra-decanoyl-ACP + NADP+ | cytosol | 1.1.1.100 | EC3006_RS01495 or EC3006_RS17155 or EC3006_RS12535 | -
12-methyl-3-hydroxy-tetra-decanoyl-ACP hydro-lyase | 12-methyl-3-hydroxy-tetra-decanoyl-ACP -> 12-methyl-trans-tetra-dec-2-enoyl-ACP + H2O | cytosol | 4.2.1.59 | - | -
12-methyl-trans-tetra-dec-2-enoyl-ACPNAD+ oxidoreductase (A-specific) | 12-methyl-trans-tetra-dec-2-enoyl-ACP + H+ + NADH -> 12-methyl-tetra-decanoyl-ACP + NAD+ | cytosol | 1.3.1.9 | EC3006_RS15880 | -
12-methyl-tetra-decanoyl-ACPmalonyl-[acyl-carrier-protein] C-acyltransferase (decarboxylating) | 12-methyl-tetra-decanoyl-ACP + H+ + Malonyl-[acyl-carrier protein] -> 14-methyl-3-oxo-hexa-decanoyl-ACP + acyl carrier protein + CO2 | cytosol | 2.3.1.41 | EC3006_RS17145 and EC3006_RS17165 | -
14-methyl-3-oxo-hexa-decanoyl-ACPNADP+ oxidoreductase | 14-methyl-3-oxo-hexa-decanoyl-ACP + H+ + NADPH <-> 14-methyl-3-hydroxy-hexa-decanoyl-ACP + NADP+ | cytosol | 1.1.1.100 | EC3006_RS01495 or EC3006_RS12535 or EC3006_RS17155 | -
14-methyl-3-hydroxy-hexa-decanoyl-ACP hydro-lyase | 14-methyl-3-hydroxy-hexa-decanoyl-ACP -> 14-methyl-trans-hexa-dec-2-enoyl-ACP + H2O | cytosol | 4.2.1.59 | - | -
14-methyl-trans-hexa-dec-2-enoyl-ACPNAD+ oxidoreductase (A-specific) | 14-methyl-trans-hexa-dec-2-enoyl-ACP + H+ + NADH -> 14-methyl-hexa-decanoyl-ACP + NAD+ | cytosol | 1.3.1.9 | EC3006_RS15880 | -
10-methyl-trans-undec-2-enoyl-ACPNAD+ oxidoreductase (A-specific) | 10-methyl-trans-undec-2-enoyl-ACP + H+ + NADH -> 10-methyl-undecanoyl-ACP + NAD+ | cytosol | 1.3.1.9 | EC3006_RS15880 | -
10-methyl-undecanoyl-ACPmalonyl-[acyl-carrier-protein] C-acyltransferase (decarboxylating) | 10-methyl-undecanoyl-ACP + H+ + Malonyl-[acyl-carrier protein] -> 12-methyl-3-oxo-tridecanoyl-ACP + acyl carrier protein + CO2 | cytosol | 2.3.1.41 | EC3006_RS17145 and EC3006_RS17165 | -
12-methyl-3-oxo-tridecanoyl-ACPNADP+ oxidoreductase | 12-methyl-3-oxo-tridecanoyl-ACP + H+ + NADPH <-> 12-methyl-3-hydroxy-tridecanoyl-ACP + NADP+ | cytosol | 1.1.1.100 | EC3006_RS12535 or EC3006_RS17155 or EC3006_RS01495 | -
12-methyl-trans-tridec-2-enoyl-ACPNAD+ oxidoreductase (A-specific) | 12-methyl-trans-tridec-2-enoyl-ACP + H+ + NADH -> 12-methyl-tridecanoyl-ACP + NAD+ | cytosol | 1.3.1.9 | EC3006_RS15880 | -
12-methyl-tridecanoyl-ACPmalonyl-[acyl-carrier-protein] C-acyltransferase (decarboxylating) | 12-methyl-tridecanoyl-ACP + H+ + Malonyl-[acyl-carrier protein] -> 14-methyl-3-oxo-pentadecanoyl-ACP + acyl carrier protein + CO2 | cytosol | 2.3.1.41 | EC3006_RS17165 and EC3006_RS17145 | -
14-methyl-3-oxo-pentadecanoyl-ACPNADP+ oxidoreductase | 14-methyl-3-oxo-pentadecanoyl-ACP + H+ + NADPH <-> 14-methyl-3-hydroxy-pentadecanoyl-ACP + NADP+ | cytosol | 1.1.1.100 | EC3006_RS01495 or EC3006_RS12535 or EC3006_RS17155 | -
14-methyl-trans-pentadec-2-enoyl-ACPNAD+ oxidoreductase (A-specific) | 14-methyl-trans-pentadec-2-enoyl-ACP + H+ + NADH -> 14-methyl-pentadecanoyl-ACP + NAD+ | cytosol | 1.3.1.9 | EC3006_RS15880 | -
4-methyl-trans-pent-2-enoyl-ACPNAD+ oxidoreductase (A-specific) | 4-methyl-trans-pent-2-enoyl-ACP + H+ + NADH -> 4-methyl-pentanoyl-ACP + NAD+ | cytosol | 1.3.1.9 | EC3006_RS15880 | -
4-methyl-pentanoyl-ACPmalonyl-[acyl-carrier-protein] C-acyltransferase (decarboxylating) | 4-methyl-pentanoyl-ACP + H+ + Malonyl-[acyl-carrier protein] -> 6-methyl-3-oxo-heptanoyl-ACP + acyl carrier protein + CO2 | cytosol | 2.3.1.41 | EC3006_RS17145 and EC3006_RS17165 | -
6-methyl-3-oxo-heptanoyl-ACPNADP+ oxidoreductase | 6-methyl-3-oxo-heptanoyl-ACP + H+ + NADPH <-> 6-methyl-3-hydroxy-heptanoyl-ACP + NADP+ | cytosol | 1.1.1.100 | EC3006_RS01495 or EC3006_RS17155 or EC3006_RS12535 | -
6-methyl-trans-hept-2-enoyl-ACPNAD+ oxidoreductase (A-specific) | 6-methyl-trans-hept-2-enoyl-ACP + H+ + NADH -> 6-methyl-heptanoyl-ACP + NAD+ | cytosol | 1.3.1.9 | EC3006_RS15880 | -
6-methyl-heptanoyl-ACPmalonyl-[acyl-carrier-protein] C-acyltransferase (decarboxylating) | 6-methyl-heptanoyl-ACP + H+ + Malonyl-[acyl-carrier protein] -> 8-methyl-3-oxo-nonanoyl-ACP + acyl carrier protein + CO2 | cytosol | 2.3.1.41 | EC3006_RS17165 and EC3006_RS17145 | -
8-methyl-3-oxo-nonanoyl-ACPNADP+ oxidoreductase | 8-methyl-3-oxo-nonanoyl-ACP + H+ + NADPH <-> 8-methyl-3-hydroxy-nonanoyl-ACP + NADP+ | cytosol | 1.1.1.100 | EC3006_RS01495 or EC3006_RS12535 or EC3006_RS17155 | -
8-methyl-trans-non-2-enoyl-ACPNAD+ oxidoreductase (A-specific) | 8-methyl-trans-non-2-enoyl-ACP + H+ + NADH -> 8-methyl-nonanoyl-ACP + NAD+ | cytosol | 1.3.1.9 | EC3006_RS15880 | -
8-methyl-nonanoyl-ACPmalonyl-[acyl-carrier-protein] C-acyltransferase (decarboxylating) | 8-methyl-nonanoyl-ACP + H+ + Malonyl-[acyl-carrier protein] -> 10-methyl-3-oxo-undecanoyl-ACP + acyl carrier protein + CO2 | cytosol | 2.3.1.41 | EC3006_RS17145 and EC3006_RS17165 | -
10-methyl-3-oxo-undecanoyl-ACPNADP+ oxidoreductase | 10-methyl-3-oxo-undecanoyl-ACP + H+ + NADPH <-> 10-methyl-3-hydroxy-undecanoyl-ACP + NADP+ | cytosol | 1.1.1.100 | EC3006_RS12535 or EC3006_RS17155 or EC3006_RS01495 | -
3-hydroxyacyl-CoA dehydratase (3-hydroxyisobutyryl-CoA) | 2-Methylprop-2-enoyl-CoA + H2O -> (S)-3-Hydroxyisobutyryl-CoA | cytosol | 4.2.1.17 | EC3006_RS03160 or EC3006_RS10650 | -
3-hydroxyacyl-CoA ((R)-3-hydroxybutanoyl-CoA) | (R)-3-hydroxybutanoyl-CoA(4-) <-> crotonoyl-CoA(4-) + H2O | cytosol | 4.2.1.55 | EC3006_RS01505 | -
3-hydroxyacyl-CoA dehydratase (3-hydroxybutanoyl-CoA) | (S)-3-hydroxybutanoyl-CoA(4-) <-> crotonoyl-CoA(4-) + H2O | cytosol | 4.2.1.17 | EC3006_RS10650 or EC3006_RS03160 | -
2-Methylprop-2-enoyl-CoA (2-Methylbut-2-enoyl-CoA) | 2-methylcrotonoyl-CoA(4-) + H2O <-> (2S,3S)-3-hydroxy-2-methylbutanoyl-CoA(4-) | cytosol | 4.2.1.17 | EC3006_RS10650 or EC3006_RS03160 | -
3-hydroxyacyl-CoA dehydrogenase (2-Methylacetoacetyl-CoA) | (2S,3S)-3-hydroxy-2-methylbutanoyl-CoA(4-) + NAD+ <-> 2-methylacetoacetyl-CoA(4-) + H+ + NADH | cytosol | 1.1.1.35 | (unknown gene and (EC3006_RS03160 or EC3006_RS10650)) or (EC3006_RS03160 or EC3006_RS10650) | -
Fatty-Acid- Coenzyme A Ligase (Tetradecanoate) | ATP + CoA + tetradecanoate (n-C14:0) -> AMP + Diphosphate + Tetradecanoyl-CoA (n-C14:0CoA) | cytosol | 6.2.1.3 | WP_000954315.1 or EC3006_RS13630 | -
C160 Fatty Acid Activation | ATP + CoA + Hexadecanoate (n-C16:0) -> AMP + Palmitoyl-CoA (n-C16:0CoA) + Diphosphate | cytosol | 6.2.1.3 | EC3006_RS13630 or WP_000954315.1 | -
Fatty-Acid- Coenzyme A Ligase (Hexadecenoate) | ATP + CoA + Hexadecenoate (n-C16:1) <-> AMP + Hexadecenoyl-CoA (n-C16:1CoA) + Diphosphate | cytosol | - | WP_000954315.1 or EC3006_RS13630 | -
C180 Fatty Acid Activation | ATP + CoA + octadecanoate (n-C18:0) -> AMP + Diphosphate + Stearoyl-CoA (n-C18:0CoA) | cytosol | 6.2.1.3 | EC3006_RS13630 or WP_000954315.1 | -
C181 Fatty Acid Activation | ATP + CoA + octadecenoate (n-C18:1) -> AMP + Octadecenoyl-CoA (n-C18:1CoA) + Diphosphate | cytosol | 6.2.1.3 | EC3006_RS13630 or WP_000954315.1 | -
fatty-acid--CoA ligase (ANTEISO15) | ATP + CoA + Fatty acid (Anteiso-C15:0) <-> fa4coa,Anteiso-C15:0 CoA Anteisopentadecanoyl-CoA + AMP + Diphosphate | cytosol | 6.2.1.3 | WP_000954315.1 or EC3006_RS13630 | -
fatty-acid--CoA ligase (ANTEISO17) | ATP + CoA + Fatty acid (Anteiso-C17:0) <-> fa12coa,Anteiso-C17:0 CoA Anteisoheptadecanoyl-CoA + AMP + Diphosphate | cytosol | 6.2.1.3 | WP_000954315.1 or EC3006_RS13630 | -
fatty-acid--CoA ligase (ISO14) | ATP + CoA + Fatty acid (Iso-C14:0) <-> AMP + fa1coa,Iso-C14:0 CoA Isotetradecanoyl-CoA + Diphosphate | cytosol | 6.2.1.3 | WP_000954315.1 or EC3006_RS13630 | -
fatty-acid--CoA ligase (ISO15) | ATP + CoA + Fatty acid (Iso-C15:0) <-> AMP + fa3coa,Iso-C15:0 CoA Isopentadecanoyl-CoA + Diphosphate | cytosol | 6.2.1.3 | EC3006_RS13630 or WP_000954315.1 | -
fatty-acid--CoA ligase (ISO16) | ATP + CoA + Fatty acid (iso-C16:0) <-> AMP + fa6coa,Iso-C16:0 CoA Isohexadecanoyl-CoA + Diphosphate | cytosol | 6.2.1.3 | EC3006_RS13630 or WP_000954315.1 | -
fatty-acid--CoA ligase (ISO17) | ATP + CoA + Fatty acid (Iso-C17:0) <-> AMP + fa11coa, Iso-C17:0 CoA Isoheptadecanoyl-CoA + Diphosphate | cytosol | 6.2.1.3 | WP_000954315.1 or EC3006_RS13630 | -
3-hydroxyacyl-CoA dehydrogenase (acetoacetyl-CoA) | Acetoacetyl-CoA + H+ + NADH <-> (S)-3-hydroxybutanoyl-CoA(4-) + NAD+ | cytosol | 1.1.1.35 | (unknown gene and (EC3006_RS03160 or EC3006_RS10650)) or (EC3006_RS10650 or EC3006_RS03160) | -
3-hydroxyacyl-CoA dehydrogenase (3-oxohexanoyl-CoA) | 3-Oxohexanoyl-CoA + H+ + NADH <-> (S)-3-Hydroxyhexanoyl-CoA + NAD+ | cytosol | 1.1.1.35 | ((EC3006_RS10650 or EC3006_RS03160) and unknown gene) or (EC3006_RS10650 or EC3006_RS03160) | -
3-hydroxyacyl-CoA dehydrogenase (3-oxooctanoyl-CoA) | 3-Oxooctanoyl-CoA + H+ + NADH <-> (S)-3-Hydroxyoctanoyl-CoA + NAD+ | cytosol | 1.1.1.35 | (unknown gene and (EC3006_RS03160 or EC3006_RS10650)) or (EC3006_RS03160 or EC3006_RS10650) | -
3-hydroxyacyl-CoA dehydratase (3-hydroxyoctanoyl-CoA) | (S)-3-Hydroxyoctanoyl-CoA <-> H2O + trans-Oct-2-enoyl-CoA | cytosol | 4.2.1.17 | EC3006_RS10650 or EC3006_RS03160 | -
3-hydroxyacyl-CoA dehydrogenase (3-oxodecanoyl-CoA) | 3-Oxodecanoyl-CoA + H+ + NADH <-> (S)-3-Hydroxydecanoyl-CoA + NAD+ | cytosol | 1.1.1.35 | ((EC3006_RS10650 or EC3006_RS03160) and unknown gene) or (EC3006_RS03160 or EC3006_RS10650) | -
3-hydroxyacyl-CoA dehydratase (3-hydroxydecanoyl-CoA) | (S)-3-Hydroxydecanoyl-CoA <-> trans-Dec-2-enoyl-CoA + H2O | cytosol | 4.2.1.17 | EC3006_RS10650 or EC3006_RS03160 | -
3-hydroxyacyl-CoA dehydrogenase (3-oxododecanoyl-CoA) | 3-Oxododecanoyl-CoA + H+ + NADH <-> (S)-3-Hydroxydodecanoyl-CoA + NAD+ | cytosol | 1.1.1.35 | ((EC3006_RS10650 or EC3006_RS03160) and unknown gene) or (EC3006_RS03160 or EC3006_RS10650) | -
3-hydroxyacyl-CoA dehydratase (3-hydroxydodecanoyl-CoA) | (S)-3-Hydroxydodecanoyl-CoA <-> trans-Dodec-2-enoyl-CoA + H2O | cytosol | 4.2.1.17 | EC3006_RS03160 or EC3006_RS10650 | -
3-hydroxyacyl-CoA dehydrogenase (3-oxotetradecanoyl-CoA) | 3-Oxotetradecanoyl-CoA + H+ + NADH <-> (S)-3-Hydroxytetradecanoyl-CoA + NAD+ | cytosol | 1.1.1.35 | ((EC3006_RS10650 or EC3006_RS03160) and unknown gene) or (EC3006_RS03160 or EC3006_RS10650) | -
3-hydroxyacyl-CoA dehydratase (3-hydroxytetradecanoyl-CoA) | (S)-3-Hydroxytetradecanoyl-CoA <-> H2O + trans-Tetradec-2-enoyl-CoA | cytosol | 4.2.1.17 | EC3006_RS03160 or EC3006_RS10650 | -
3-hydroxyacyl-CoA dehydrogenase (3-oxohexadecanoyl-CoA) | 3-oxopalmitoyl-CoA(4-) + H+ + NADH <-> (S)-3-Hydroxyhexadecanoyl-CoA + NAD+ | cytosol | 1.1.1.35 | (unknown gene and (EC3006_RS10650 or EC3006_RS03160)) or (EC3006_RS03160 or EC3006_RS10650) | -
3-hydroxyacyl-CoA dehydratase (3-hydroxyhexadecanoyl-CoA) | (S)-3-Hydroxyhexadecanoyl-CoA <-> H2O + trans-Hexadec-2-enoyl-CoA | cytosol | 4.2.1.17 | EC3006_RS03160 or EC3006_RS10650 | -
3-hydroxyadipyl-CoA dehydrogenase (NADH) | (3S)-3-Hydroxyadipyl-CoA + NAD+ -> H+ + NADH + 3-Oxoadipyl-CoA | cytosol | 1.1.1.35 | ((EC3006_RS03160 or EC3006_RS10650) and unknown gene) or (EC3006_RS10650 or EC3006_RS03160) | -
beta-ketoacyl-ACP synthase | Acetyl-ACP + H+ + Malonyl-[acyl-carrier protein] -> acyl carrier protein + Acetoacetyl-ACP + CO2 | cytosol | 2.3.1.41 | (EC3006_RS17145 and EC3006_RS17165) or EC3006_RS10735 | -
3-oxoacyl-[acyl-carrier-protein] reductase (n-C4:0) | Acetoacetyl-ACP + H+ + NADPH <-> (3R)-3-Hydroxyacyl-[acyl-carrier protein] + NADP+ | cytosol | 1.1.1.100 | EC3006_RS01495 or EC3006_RS12535 or EC3006_RS17155 | -
3-hydroxyacyl-[acyl-carrier-protein] dehydratase (n-C4:0) | (3R)-3-Hydroxyacyl-[acyl-carrier protein] -> But-2-enoyl-[acyl-carrier protein] + H2O | cytosol | 4.2.1.59 | - | -
enoyl-[acyl-carrier-protein] reductase (NADH) (n-C4:0) | But-2-enoyl-[acyl-carrier protein] + H+ + NADH -> Butyryl-ACP (n-C4:0ACP) + NAD+ | cytosol | 1.3.1.9 | EC3006_RS15880 | -
3-oxoacyl-[acyl-carrier-protein] synthase (n-C6:0) | Butyryl-ACP (n-C4:0ACP) + H+ + Malonyl-[acyl-carrier protein] -> 3-Oxohexanoyl-[acyl-carrier protein] + acyl carrier protein + CO2 | cytosol | 2.3.1.41 | (EC3006_RS17165 and EC3006_RS17145) or EC3006_RS10735 | -
3-oxoacyl-[acyl-carrier-protein] reductase (n-C6:0) | 3-Oxohexanoyl-[acyl-carrier protein] + H+ + NADPH <-> (R)-3-Hydroxyhexanoyl-[acyl-carrier protein] + NADP+ | cytosol | 1.1.1.100 | EC3006_RS01495 or EC3006_RS17155 or EC3006_RS12535 | -
3-hydroxyacyl-[acyl-carrier-protein] dehydratase (n-C6:0) | (R)-3-Hydroxyhexanoyl-[acyl-carrier protein] -> H2O + trans-Hex-2-enoyl-[acyl-carrier protein] | cytosol | 4.2.1.59 | - | -
enoyl-[acyl-carrier-protein] reductase (NADH) (n-C6:0) | H+ + NADH + trans-Hex-2-enoyl-[acyl-carrier protein] -> Hexanoyl-ACP (n-C6:0ACP) + NAD+ | cytosol | 1.3.1.9 | EC3006_RS15880 | -
3-oxoacyl-[acyl-carrier-protein] synthase (n-C8:0) | H+ + Hexanoyl-ACP (n-C6:0ACP) + Malonyl-[acyl-carrier protein] -> 3-Oxooctanoyl-[acyl-carrier protein] + acyl carrier protein + CO2 | cytosol | 2.3.1.41 | (EC3006_RS17145 and EC3006_RS17165) or EC3006_RS10735 | -
3-oxoacyl-[acyl-carrier-protein] reductase (n-C8:0) | 3-Oxooctanoyl-[acyl-carrier protein] + H+ + NADPH <-> (R)-3-Hydroxyoctanoyl-[acyl-carrier protein] + NADP+ | cytosol | 1.1.1.100 | EC3006_RS12535 or EC3006_RS17155 or EC3006_RS01495 | -
3-hydroxyacyl-[acyl-carrier-protein] dehydratase (n-C8:0) | (R)-3-Hydroxyoctanoyl-[acyl-carrier protein] -> H2O + trans-Oct-2-enoyl-[acyl-carrier protein] | cytosol | 4.2.1.59 | - | -
enoyl-[acyl-carrier-protein] reductase (NADH) (n-C8:0) | H+ + NADH + trans-Oct-2-enoyl-[acyl-carrier protein] -> NAD+ + Octanoyl-ACP (n-C8:0ACP) | cytosol | 1.3.1.9 | EC3006_RS15880 | -
3-oxoacyl-[acyl-carrier-protein] synthase (n-C10:0) | H+ + Malonyl-[acyl-carrier protein] + Octanoyl-ACP (n-C8:0ACP) -> 3-Oxodecanoyl-[acyl-carrier protein] + acyl carrier protein + CO2 | cytosol | 2.3.1.41 | (EC3006_RS17165 and EC3006_RS17145) or EC3006_RS10735 | -
3-oxoacyl-[acyl-carrier-protein] reductase (n-C10:0) | 3-Oxodecanoyl-[acyl-carrier protein] + H+ + NADPH <-> (R)-3-Hydroxydecanoyl-[acyl-carrier protein] + NADP+ | cytosol | 1.1.1.100 | EC3006_RS01495 or EC3006_RS12535 or EC3006_RS17155 | -
3-hydroxyacyl-[acyl-carrier-protein] dehydratase (n-C10:0) | (R)-3-Hydroxydecanoyl-[acyl-carrier protein] -> H2O + trans-Dec-2-enoyl-[acyl-carrier protein] | cytosol | 4.2.1.59 | - | -
enoyl-[acyl-carrier-protein] reductase (NADH) (n-C10:0) | H+ + NADH + trans-Dec-2-enoyl-[acyl-carrier protein] -> Decanoyl-ACP (n-C10:0ACP) + NAD+ | cytosol | 1.3.1.9 | EC3006_RS15880 | -
3-oxoacyl-[acyl-carrier-protein] synthase (n-C12:0) | Decanoyl-ACP (n-C10:0ACP) + H+ + Malonyl-[acyl-carrier protein] -> 3-Oxododecanoyl-[acyl-carrier protein] + acyl carrier protein + CO2 | cytosol | 2.3.1.41 | (EC3006_RS17165 and EC3006_RS17145) or EC3006_RS10735 | -
3-oxoacyl-[acyl-carrier-protein] reductase (n-C12:0) | 3-Oxododecanoyl-[acyl-carrier protein] + H+ + NADPH <-> (R)-3-Hydroxydodecanoyl-[acyl-carrier protein] + NADP+ | cytosol | 1.1.1.100 | EC3006_RS17155 or EC3006_RS12535 or EC3006_RS01495 | -
3-hydroxyacyl-[acyl-carrier-protein] dehydratase (n-C12:0) | (R)-3-Hydroxydodecanoyl-[acyl-carrier protein] -> H2O + trans-Dodec-2-enoyl-[acyl-carrier protein] | cytosol | 4.2.1.59 | - | -
enoyl-[acyl-carrier-protein] reductase (NADH) (n-C12:0) | H+ + NADH + trans-Dodec-2-enoyl-[acyl-carrier protein] -> Dodecanoyl-ACP (n-C12:0ACP) + NAD+ | cytosol | 1.3.1.9 | EC3006_RS15880 | -
3-oxoacyl-[acyl-carrier-protein] synthase (n-C14:0) | Dodecanoyl-ACP (n-C12:0ACP) + H+ + Malonyl-[acyl-carrier protein] -> 3-Oxotetradecanoyl-[acyl-carrier protein] + acyl carrier protein + CO2 | cytosol | 2.3.1.41 | (EC3006_RS17145 and EC3006_RS17165) or EC3006_RS10735 | -
3-oxoacyl-[acyl-carrier-protein] reductase (n-C14:0) | 3-Oxotetradecanoyl-[acyl-carrier protein] + H+ + NADPH <-> (R)-3-Hydroxytetradecanoyl-[acyl-carrier protein] + NADP+ | cytosol | 1.1.1.100 | EC3006_RS12535 or EC3006_RS17155 or EC3006_RS01495 | -
3-hydroxyacyl-[acyl-carrier-protein] dehydratase (n-C14:0) | (R)-3-Hydroxytetradecanoyl-[acyl-carrier protein] -> H2O + trans-Tetradec-2-enoyl-[acyl-carrier protein] | cytosol | 4.2.1.59 | - | -
enoyl-[acyl-carrier-protein] reductase (NADH) (n-C14:0) | H+ + NADH + trans-Tetradec-2-enoyl-[acyl-carrier protein] -> Myristoyl-ACP (n-C14:0ACP) + NAD+ | cytosol | 1.3.1.9 | EC3006_RS15880 | -
3-oxoacyl-[acyl-carrier-protein] synthase (n-C16:0) | H+ + Malonyl-[acyl-carrier protein] + Myristoyl-ACP (n-C14:0ACP) -> 3-Oxohexadecanoyl-[acyl-carrier protein] + acyl carrier protein + CO2 | cytosol | 2.3.1.41 | (EC3006_RS17145 and EC3006_RS17165) or EC3006_RS10735 | -
3-oxoacyl-[acyl-carrier-protein] reductase (n-C16:0) | 3-Oxohexadecanoyl-[acyl-carrier protein] + H+ + NADPH <-> R-3-hydroxypalmitoyl-[acyl-carrier protein] + NADP+ | cytosol | 1.1.1.100 | EC3006_RS17155 or EC3006_RS12535 or EC3006_RS01495 | -
3-hydroxyacyl-[acyl-carrier-protein] dehydratase (n-C16:0) | R-3-hydroxypalmitoyl-[acyl-carrier protein] -> H2O + trans-Hexadec-2-enoyl-[acyl-carrier protein] | cytosol | 4.2.1.59 | - | -
enoyl-[acyl-carrier-protein] reductase (NADH) (n-C16:0) | H+ + NADH + trans-Hexadec-2-enoyl-[acyl-carrier protein] -> NAD+ + Palmitoyl-ACP (n-C16:0ACP) | cytosol | 1.3.1.9 | EC3006_RS15880 | -
3-oxoacyl-[acyl-carrier-protein] synthase (n-C18:0) | H+ + Malonyl-[acyl-carrier protein] + Palmitoyl-ACP (n-C16:0ACP) -> 3-Oxooctadecanoyl-[acyl-carrier protein] + acyl carrier protein + CO2 | cytosol | 2.3.1.41 | EC3006_RS17165 and EC3006_RS17145 | -
3-oxoacyl-[acyl-carrier-protein] reductase (n-C18:0) | 3-Oxooctadecanoyl-[acyl-carrier protein] + H+ + NADPH <-> (R)-3-Hydroxyoctadecanoyl-[acyl-carrier protein] + NADP+ | cytosol | 1.1.1.100 | EC3006_RS12535 or EC3006_RS17155 or EC3006_RS01495 | -
3-hydroxyacyl-[acyl-carrier-protein] dehydratase (n-C18:0) | (R)-3-Hydroxyoctadecanoyl-[acyl-carrier protein] -> H2O + trans-octadec-2-enoyl-[acyl-carrier protein] | cytosol | 4.2.1.59 | - | -
enoyl-[acyl-carrier-protein] reductase (NADH) (n-C18:0) | H+ + NADH + trans-octadec-2-enoyl-[acyl-carrier protein] -> NAD+ + Octadecanoyl-ACP (n-C18:0ACP) | cytosol | 1.3.1.9 | EC3006_RS15880 | -
Palmitoyl Coenzyme A Hydrolase | docosanoylcoa + H2O <-> CoA + Behenic acid + H+ | cytosol | - | EC3006_RS21090 or EC3006_RS11540 | -
Palmitoyl Coenzyme A Hydrolase | H2O + tetracosanoyl-CoA (n-C24:0CoA) <-> CoA + H+ + lignocerate | cytosol | 3.1.2.2 | EC3006_RS11540 or EC3006_RS21090 | -
RE3237 | H2O + nervonyl coenzyme A <-> CoA + H+ + nervonate | cytosol | - | EC3006_RS11540 or EC3006_RS21090 | -
RE3238 | 11-cis-eicosenoyl-CoA + H2O <-> Eicosenoic acid + CoA + H+ | cytosol | - | EC3006_RS11540 or EC3006_RS21090 | -
RE3239 | cis-13-docosenoyl-CoA + H2O <-> CoA + docosenoic acid (C22:1) + H+ | cytosol | - | EC3006_RS21090 or EC3006_RS11540 | -

Genes: EC3006_RS01495, EC3006_RS12535, EC3006_RS17155, EC3006_RS17165, EC3006_RS17145, EC3006_RS10735, EC3006_RS15880, EC3006_RS10650, EC3006_RS03160, EC3006_RS01505, WP_000954315.1, EC3006_RS13630, EC3006_RS21090, EC3006_RS11540